One subsystem of MCF7model (SysBioChalmers/EnzymeConstrained_humanModels), a genome-scale metabolic model of Homo sapiens: 12 reactions and 5 genes.

- H+ + myristoyl-CoA + NADPH + O2 => (9E)-tetradecenoyl-CoA + 2 H2O + NADP+ in the cytosol. Stearoyl Coenzyme A 9-Desaturase (EC 1.14.19.1), encoded by SCD or SCD5.
- H+ + myristoyl-CoA + NADPH + O2 => (7Z)-tetradecenoyl-CoA + 2 H2O + NADP+ in the cytosol. Stearoyl Coenzyme A 9-Desaturase (EC 1.14.19.1), encoded by SCD or SCD5.
- H+ + myristoyl-CoA + NADPH + O2 => 5-tetradecenoyl-CoA + 2 H2O + NADP+ in the cytosol. Stearoyl Coenzyme A 9-Desaturase (EC 1.14.19.1), encoded by SCD or SCD5.
- H+ + NADPH + O2 + palmitoyl-CoA => 2 H2O + NADP+ + palmitoleoyl-CoA in the cytosol. HMR_2286 (EC 1.14.19.1), encoded by SCD or SCD5.
- H+ + NADPH + O2 + palmitoyl-CoA => 7-hexadecenoyl-CoA + 2 H2O + NADP+ in the cytosol. Stearoyl Coenzyme A 9-Desaturase (EC 1.14.19.1), encoded by SCD or SCD5.
- H+ + NADPH + O2 + stearoyl-CoA => (13Z)-octadecenoyl-CoA + 2 H2O + NADP+ in the cytosol. Stearoyl Coenzyme A 9-Desaturase (EC 1.14.19.1), encoded by SCD or SCD5.
- H+ + NADPH + O2 + stearoyl-CoA => cis-vaccenoyl-CoA + 2 H2O + NADP+ in the cytosol. Stearoyl Coenzyme A 9-Desaturase (EC 1.14.19.1), encoded by SCD or SCD5.
- H+ + NADPH + O2 + stearoyl-CoA => 2 H2O + NADP+ + oleoyl-CoA in the cytosol. HMR_2294 (EC 1.14.19.1), encoded by SCD or SCD5.
- H+ + NADPH + O2 + oleoyl-CoA => (6Z,9Z)-octadecadienoyl-CoA + 2 H2O + NADP+ in the cytosol. HMR 2359 (EC 1.14.19.-), encoded by FADS2 or FADS1 or FADS3.
- H+ + NADPH + O2 + stearoyl-CoA => (9E)-octadecenoyl-CoA + 2 H2O + NADP+ in the cytosol. Stearoyl Coenzyme A 9-Desaturase (EC 1.14.19.1), encoded by SCD or SCD5.
- H+ + NADPH + O2 + stearoyl-CoA => (7Z)-octadecenoyl-CoA + 2 H2O + NADP+ in the cytosol. Stearoyl Coenzyme A 9-Desaturase (EC 1.14.19.1), encoded by SCD or SCD5.
- (8Z,11Z)-eicosadienoyl-CoA + H+ + NADPH + O2 => (5Z,8Z,11Z)-eicosatrienoyl-CoA + 2 H2O + NADP+ in the cytosol. HMR 2365 (EC 1.14.19.-), encoded by FADS2 or FADS1 or FADS3.

Subsystem: Fatty acid desaturation (even-chain)